One subsystem of SRR9220777.asm1 (Gibbons-Lab/2021_microbiome_course_data), a genome-scale metabolic model of an organism or community that the file does not name: 17 reactions.
The model file names no subsystems; reactions are grouped by the subsystem or pathway that their identifiers have in BiGG, VMH, KEGG or MetaCyc, so a group may be only a fragment of its pathway.

reaction | equation | compartment | EC | gene rule | PMID
Benzyl alcohol transport via diffusion (extraorganism to periplasm) | Benzyl alcohol [periplasm] <=> Benzyl alcohol [extracellular space] | several | - | - | -
Co transport via diffusion (extracellular to periplasm) | Carbon monoxide [extracellular space] <=> Carbon monoxide [periplasm] | several | - | none (spontaneous) | -
Fe-enterobactin transport via ton system (extracellular) | Fe-enterobactin [extracellular space] + H+ [periplasm] => Fe-enterobactin [periplasm] + H+ [cytosol] | several | - | - | -
Glutarate transport via diffusion  extracellular to periplasm | Glutarate [extracellular space] <=> Glutarate [periplasm] | several | - | - | -
Maltohexaose transport via diffusion (extracellular to periplasm) irreversible | Maltohexaose [extracellular space] => Maltohexaose [periplasm] | several | - | - | -
R 3 Hydroxy acid transport diffusion C100  extracellular to periplasm | 3 hydroxydecanoic acid [periplasm] <=> 3 hydroxydecanoic acid [extracellular space] | several | - | - | -
R 3 Hydroxy acid transport diffusion C121d6  extracellular to periplasm | 3 Hydroxydodecanoic 6 en acid [periplasm] <=> 3 Hydroxydodecanoic 6 en acid [extracellular space] | several | - | - | -
R 3 Hydroxy acid transport diffusion C121  extracellularperiplasm | 3 Hydroxydodecanoic 5 en acid [periplasm] <=> 3 Hydroxydodecanoic 5 en acid [extracellular space] | several | - | - | -
R 3 Hydroxy acid transport diffusion C141d5 extracellularperiplasm | 3 hydroxy 5Z tetradecenic acid [periplasm] <=> 3 hydroxy 5Z tetradecenic acid [extracellular space] | several | - | - | -
R 3 Hydroxy acid transport diffusion C50  extracellular to periplasm | 3 Hydroxypentanoic acid [periplasm] <=> 3 Hydroxypentanoic acid [extracellular space] | several | - | - | -
R 3 Hydroxy acid transport diffusion C60  extracellular to periplasm | 3 hydroxyhexanoic acid [periplasm] <=> 3 hydroxyhexanoic acid [extracellular space] | several | - | - | -
R 3 Hydroxy acid transport diffusion C80  extracellular to periplasm | 3 hydroxyoctanoic acid [periplasm] <=> 3 hydroxyoctanoic acid [extracellular space] | several | - | - | -
R 3 Hydroxy acid transport diffusion C90  extracellular to periplasm | 3 hydroxynonanoic acid [periplasm] <=> 3 hydroxynonanoic acid [extracellular space] | several | - | - | -
R 3 Hydroxyphenyl acid transport diffusion C100  extracellularperiplasm | 3 Hydroxy 10 phenyldecanoic acid [periplasm] <=> 3 Hydroxy 10 phenyldecanoic acid [extracellular space] | several | - | - | -
R 3 Hydroxyphenyl acid transport diffusion C80  extracellularperiplasm | 3 Hydroxy 8 phenyloctanoic acid [periplasm] <=> 3 Hydroxy 8 phenyloctanoic acid [extracellular space] | several | - | - | -
Salmochelin S4 Fe III transport via ton system extracellular | H+ [periplasm] + Salmochelin-S4-Fe-III [extracellular space] => H+ [cytosol] + Salmochelin-S4-Fe-III [periplasm] | several | - | - | -
Trinitrotoluene transport via diffusion  extracellular to periplasm  irreversible | 2 4 6 Trinitrotoluene [extracellular space] => 2 4 6 Trinitrotoluene [periplasm] | several | - | - | -

Subsystem: Transport, Outer Membrane